Organism: Homo sapiens

Associated metabolites:
PC(PGF1alpha/20:4(8Z,11Z,14Z,17Z)); PC(PGF1alpha/20:5(5Z,8Z,11Z,14Z,17Z)); PC(PGF1alpha/22:0); PC(PGF1alpha/22:1(13Z)); PC(PGF1alpha/22:2(13Z,16Z)); PC(PGF1alpha/22:3(10Z,13Z,16Z)); PC(PGF1alpha/22:4(7Z,10Z,13Z,16Z)); PC(PGF1alpha/22:5(4Z,7Z,10Z,13Z,16Z)); PC(PGF1alpha/22:5(7Z,10Z,13Z,16Z,19Z)); PC(PGF1alpha/22:6(4Z,7Z,10Z,13Z,16Z,19Z)); PC(PGF1alpha/24:0); PC(PGF1alpha/24:1(15Z)); PC(PGF1alpha/2:0); PC(PGF1alpha/DiMe(11,3)); PC(PGF1alpha/DiMe(11,5)); PC(PGF1alpha/DiMe(13,5)); PC(PGF1alpha/DiMe(9,3)); PC(PGF1alpha/DiMe(9,5)); PC(PGF1alpha/P-16:0); PC(PGF1alpha/P-18:0); PC(PGF1alpha/P-18:1(11Z)); PC(PGF1alpha/P-18:1(9Z)); PC(PGF2alpha/14:0); PC(PGF2alpha/14:1(9Z)); PC(PGF2alpha/15:0); PC(PGF2alpha/16:0); PC(PGF2alpha/16:1(9Z)); PC(PGF2alpha/17:0); PC(PGF2alpha/18:0); PC(PGF2alpha/18:1(11Z)); PC(PGF2alpha/18:1(9Z)); PC(PGF2alpha/18:2(9Z,12Z)); PC(PGF2alpha/18:3(6Z,9Z,12Z)); PC(PGF2alpha/18:3(9Z,12Z,15Z)); PC(PGF2alpha/18:4(6Z,9Z,12Z,15Z)); PC(PGF2alpha/20:0); PC(PGF2alpha/20:1(11Z)); PC(PGF2alpha/20:2(11Z,14Z)); PC(PGF2alpha/20:3(5Z,8Z,11Z)); PC(PGF2alpha/20:3(8Z,11Z,14Z)); PC(PGF2alpha/20:4(5Z,8Z,11Z,14Z)); PC(PGF2alpha/20:4(8Z,11Z,14Z,17Z)); PC(PGF2alpha/20:5(5Z,8Z,11Z,14Z,17Z)); PC(PGF2alpha/22:0); PC(PGF2alpha/22:1(13Z)); PC(PGF2alpha/22:2(13Z,16Z)); PC(PGF2alpha/22:3(10Z,13Z,16Z)); PC(PGF2alpha/22:4(7Z,10Z,13Z,16Z)); PC(PGF2alpha/22:5(4Z,7Z,10Z,13Z,16Z)); PC(PGF2alpha/22:5(7Z,10Z,13Z,16Z,19Z)); PC(PGF2alpha/22:6(4Z,7Z,10Z,13Z,16Z,19Z)); PC(PGF2alpha/24:0); PC(PGF2alpha/24:1(15Z)); PC(PGF2alpha/2:0); PC(PGF2alpha/DiMe(11,3)); PC(PGF2alpha/DiMe(11,5)); PC(PGF2alpha/DiMe(13,5)); PC(PGF2alpha/DiMe(9,3)); PC(PGF2alpha/DiMe(9,5)); PC(PGF2alpha/P-16:0); PC(PGF2alpha/P-18:0); PC(PGF2alpha/P-18:1(11Z)); PC(PGF2alpha/P-18:1(9Z)); PC(PGJ2/14:0); PC(PGJ2/14:1(9Z)); PC(PGJ2/15:0); PC(PGJ2/16:0); PC(PGJ2/16:1(9Z)); PC(PGJ2/17:0); PC(PGJ2/18:0); PC(PGJ2/18:1(11Z)); PC(PGJ2/18:1(9Z)); PC(PGJ2/18:2(9Z,12Z)); PC(PGJ2/18:3(6Z,9Z,12Z)); PC(PGJ2/18:3(9Z,12Z,15Z)); PC(PGJ2/18:4(6Z,9Z,12Z,15Z)); PC(PGJ2/20:0); PC(PGJ2/20:1(11Z)); PC(PGJ2/20:2(11Z,14Z)); PC(PGJ2/20:3(5Z,8Z,11Z)); PC(PGJ2/20:3(8Z,11Z,14Z)); PC(PGJ2/20:4(5Z,8Z,11Z,14Z)); PC(PGJ2/20:4(8Z,11Z,14Z,17Z)); PC(PGJ2/20:5(5Z,8Z,11Z,14Z,17Z)); PC(PGJ2/22:0); PC(PGJ2/22:1(13Z)); PC(PGJ2/22:2(13Z,16Z)); PC(PGJ2/22:3(10Z,13Z,16Z)); PC(PGJ2/22:4(7Z,10Z,13Z,16Z)); PC(PGJ2/22:5(4Z,7Z,10Z,13Z,16Z)); PC(PGJ2/22:5(7Z,10Z,13Z,16Z,19Z)); PC(PGJ2/22:6(4Z,7Z,10Z,13Z,16Z,19Z)); PC(PGJ2/24:0); PC(PGJ2/24:1(15Z)); PC(PGJ2/2:0); PC(PGJ2/DiMe(11,3)); PC(PGJ2/DiMe(11,5)); PC(PGJ2/DiMe(13,5)); PC(PGJ2/DiMe(9,3)); PC(PGJ2/DiMe(9,5)); PC(PGJ2/P-16:0); PC(PGJ2/P-18:0); PC(PGJ2/P-18:1(11Z)); PC(PGJ2/P-18:1(9Z)); PC(TXB2/14:0); PC(TXB2/14:1(9Z)); PC(TXB2/15:0); PC(TXB2/16:0); PC(TXB2/16:1(9Z)); PC(TXB2/17:0); PC(TXB2/18:0); PC(TXB2/18:1(11Z)); PC(TXB2/18:1(9Z)); PC(TXB2/18:2(9Z,12Z)); PC(TXB2/18:3(6Z,9Z,12Z)); PC(TXB2/18:3(9Z,12Z,15Z)); PC(TXB2/18:4(6Z,9Z,12Z,15Z)); PC(TXB2/20:0); PC(TXB2/20:1(11Z)); PC(TXB2/20:2(11Z,14Z)); PC(TXB2/20:3(5Z,8Z,11Z)); PC(TXB2/20:3(8Z,11Z,14Z)); PC(TXB2/20:4(5Z,8Z,11Z,14Z)); PC(TXB2/20:4(8Z,11Z,14Z,17Z)); PC(TXB2/20:5(5Z,8Z,11Z,14Z,17Z)); PC(TXB2/22:0); PC(TXB2/22:1(13Z)); PC(TXB2/22:2(13Z,16Z)); PC(TXB2/22:3(10Z,13Z,16Z)); PC(TXB2/22:4(7Z,10Z,13Z,16Z)); PC(TXB2/22:5(4Z,7Z,10Z,13Z,16Z)); PC(TXB2/22:5(7Z,10Z,13Z,16Z,19Z)); PC(TXB2/22:6(4Z,7Z,10Z,13Z,16Z,19Z)); PC(TXB2/24:0); PC(TXB2/24:1(15Z)); PC(TXB2/2:0); PC(TXB2/DiMe(11,3)); PC(TXB2/DiMe(11,5)); PC(TXB2/DiMe(13,5)); PC(TXB2/DiMe(9,3)); PC(TXB2/DiMe(9,5)); PC(TXB2/P-16:0); PC(TXB2/P-18:0); PC(TXB2/P-18:1(11Z)); PC(TXB2/P-18:1(9Z))

References:
PMID 15489334, PMID 10500206, PMID 10542325, PMID 11983415, PMID 12055623

Protein: Phosphatidylcholine transfer protein (gene PCTP, UniProt Q9UKL6, HMDBP07293, locus 17q21-q24); also called PC-TP, START domain-containing protein 2, StAR-related lipid transfer protein 2, StARD2 (part 10 of 10)